One subsystem of Path2Models BMID000000140215, a genome-scale metabolic model of Streptococcus equi subsp. equi (strain 4047): 3 reactions and 1 gene.
The model assigns no subsystems; reactions are grouped by the KEGG pathway of their KEGG reaction, so a group may be only a fragment of its pathway. Arrows are two-way because the pipeline did not curate directions.

- H(+) + ATP + flavin mononucleotide <=> diphosphate(3-) + FAD in the intracellular. ATP:FMN adenylyltransferase (EC 2.7.7.2), encoded by SEQ_1037. KEGG R00161.
- H(+) + flavin mononucleotide + ADP <=> riboflavin + ATP in the intracellular. ATP:riboflavin 5'-phosphotransferase (EC 2.7.1.26), encoded by SEQ_1037. KEGG R00549.
- H(+) + CDP + flavin mononucleotide <=> riboflavin + CTP(3-) in the intracellular. CTP:riboflavin 5'-phosphotransferase (EC 2.7.1.161), encoded by SEQ_1037. KEGG R08574.

Subsystem: Riboflavin metabolism